Solanum_tuberosum_SEED_model (dengxiao01/model_contorl): 2-oxoglutarate decarboxylation to succinyl-CoA
Organism: Solanum tuberosum
3 reactions and 6 genes.
The model file names no subsystems; reactions are grouped by the subsystem or pathway that their identifiers have in BiGG, VMH, KEGG or MetaCyc, so a group may be only a fragment of its pathway.

- CO2 + Oxo-glutarate-dehydro-suc-DH-lipoyl → 2-Oxoglutarate + 2 H+ + Oxo-glutarate-dehydrogenase-lipoyl in the mitochondria_0. alpha ketoglutarate dehydrogenase m0 (EC 1.2.4.2), encoded by PGSC0003DMT400071318 or PGSC0003DMT400060466.
- NAD + Oxo-glutarate-dehydrogenase-DH-lipoyl ⇌ NADH + H+ + Oxo-glutarate-dehydrogenase-lipoyl in the mitochondria_0. RXN-7716 (EC 1.8.1.4), encoded by PGSC0003DMT400069840 or PGSC0003DMT400011741.
- CoA + Oxo-glutarate-dehydro-suc-DH-lipoyl → H+ + Succinyl-CoA + Oxo-glutarate-dehydrogenase-DH-lipoyl in the mitochondria_0. dihydrolipoyllysine residue succinyltransferase m0 (EC 2.3.1.61), encoded by PGSC0003DMT400071652 or PGSC0003DMT400057449.